One subsystem of Gut microbiome atlas model msp_0499, a genome-scale metabolic model of [Clostridium] sp. CAG:590 (metagenomic species pangenome msp_0499): 7 reactions.
The model file names no subsystems; reactions are grouped by the subsystem or pathway that their identifiers have in BiGG, VMH, KEGG or MetaCyc, so a group may be only a fragment of its pathway.

1. 4-hydroxybenzoate,NADH:oxygen oxidoreductase (3-hydroxylating), EC 1.14.13.2, 1.14.13.33
   NADPH + O2 + H+ + 4-Hydroxybenzoate => H2O + NADP + Protocatechuate  (cytosol)

2. Protocatechuate:oxygen 3,4-oxidoreductase (decyclizing), EC 1.13.11.3
   O2 + Protocatechuate => 2 H+ + 3-Carboxy-cis,cis-muconate  (cytosol)

3. 2-Carboxy-2,5-dihydro-5-oxofuran-2-acetate lyase (decyclizing), EC 5.5.1.2
   4-Carboxymuconolactone <=> H+ + 3-Carboxy-cis,cis-muconate  (cytosol)

4. (S)-3-Hydroxybutanoyl-CoA:NADP+ oxidoreductase, EC 1.1.1.157
   NADPH + H+ + Acetoacetyl-CoA => NADP + (S)-3-Hydroxybutyryl-CoA  (cytosol)

5. 4-Carboxymuconolactone carboxy-lyase, EC 4.1.1.44
   H+ + 4-Carboxymuconolactone <=> CO2 + 3-oxoadipate-enol-lactone  (cytosol)

6. 4-Carboxymethylbut-3-en-4-olide enol-lactonohydrolase, EC 3.1.1.24
   H2O + 3-oxoadipate-enol-lactone => H+ + 3-Oxoadipate  (cytosol)

7. Succinyl-CoA:3-oxoadipate CoA-transferase, EC 2.8.3.6
   Succinyl-CoA + 3-Oxoadipate <=> Succinate + 3-Oxoadipyl-CoA  (cytosol)

Subsystem: Benzoate degradation